One subsystem of KBase model GCF_000511355.1, a genome-scale metabolic model of Leisingera methylohalidivorans DSM 14336: 3 reactions and 2 genes.
The model file names no subsystems; reactions are grouped by the subsystem or pathway that their identifiers have in BiGG, VMH, KEGG or MetaCyc, so a group may be only a fragment of its pathway.

reaction | equation | compartment | EC | gene rule | PMID
alanine racemase | L-Alanine <=> D-Alanine | cytosol | 5.1.1.1 | METH_RS11270 | -
D-Alanine:2-oxoglutarate aminotransferase | 2-Oxoglutarate + D-Alanine <=> Pyruvate + D-Glutamate | cytosol | 2.6.1.21 | METH_RS02300 | -
D-AlanineD-Alanine ligase (ADP-forming) | ATP + 2 D-Alanine => ADP + Phosphate + H+ + Ala-Ala | cytosol | 6.3.2.4 | - | -

Genes: METH_RS02300, METH_RS11270

Subsystem: D-Alanine metabolism